Cardiolipin Biosynthesis CL(22:5(7Z,10Z,13Z,16Z,19Z)/18:2(9Z,12Z)/20:2(11Z,14Z)/20:3(11Z,14Z,17Z)) (SMP0705596)

Organism: Rattus norvegicus
Category: Metabolite Pathway / Metabolic

Summary:
Cardiolipin (CL) is an important component of the inner mitochondrial membrane where it constitutes about 20% of the total lipid composition. It is essential for the optimal function of numerous enzymes that are involved in mitochondrial energy metabolism (Wikipedia). Cardiolipin biosynthesis occurs mainly in the mitochondria, but there also exists an alternative synthesis route for CDP-diacylglycerol that takes place in the endoplasmic reticulum. This second route may supplement this pathway. All membrane-localized enzymes are coloured dark green in the image. First, dihydroxyacetone phosphate (or glycerone phosphate) from glycolysis is used by the cytosolic enzyme glycerol-3-phosphate dehydrogenase [NAD(+)] to synthesize sn-glycerol 3-phosphate. Second, the mitochondrial outer membrane enzyme glycerol-3-phosphate acyltransferase esterifies an acyl-group to the sn-1 position of sn-glycerol 3-phosphate to form 1-acyl-sn-glycerol 3-phosphate (lysophosphatidic acid or LPA). Third, the enzyme 1-acyl-sn-glycerol-3-phosphate acyltransferase converts LPA into phosphatidic acid (PA or 1,2-diacyl-sn-glycerol 3-phosphate) by esterifying an acyl-group to the sn-2 position of the glycerol backbone. PA is then transferred to the inner mitochondrial membrane to continue cardiolipin synthesis. Fourth, magnesium-dependent phosphatidate cytidylyltransferase catalyzes the conversion of PA into CDP-diacylglycerol. Fifth, CDP-diacylglycerol--glycerol-3-phosphate 3-phosphatidyltransferase synthesizes phosphatidylglycerophosphate (PGP). Sixth, phosphatidylglycerophosphatase and protein-tyrosine phosphatase dephosphorylates PGP to form phosphatidylglycerol (PG). Last, cardiolipin synthase catalyzes the synthesis of cardiolipin by transferring a phosphatidyl group from a second CDP-diacylglycerol to PG. It requires a divalent metal cation cofactor.

References:
PMID 15057822, PMID 22673903, PMID 15489334, PMID 15632090